584657.9 (emmamglass/ProbioticsAndWomensHealth): Galactose metabolism
Organism: Intrasporangium chromatireducens Q5-1
8 reactions and 17 genes.
The model file names no subsystems; reactions are grouped by the subsystem or pathway that their identifiers have in BiGG, VMH, KEGG or MetaCyc, so a group may be only a fragment of its pathway.
The model names genes by KEGG entries, such as ica:Intca_0246. These are probably homologs, not this organism's own genes.

1. ATP:D-tagatose-6-phosphate 1-phosphotransferase, EC 2.7.1.11, 2.7.1.144, 2.7.1.56
   D-Tagatose 6-phosphate + ATP <=> D-Tagatose 1,6-biphosphate + ADP + H+  (cytosol)
   Genes: ica:Intca_0246

2. Sucrose Alpha-Glucohydrolase, EC 3.2.1.10, 3.2.1.20, 3.2.1.26
   Sucrose + H2O <=> D-Fructose + ALPHA-D-GLUCOSE  (cytosol)
   Genes: laci:CW733_16145 or ica:Intca_1357 or dco:SAMEA4475696_1400 or ica:Intca_2912 or cgd:CR3_2019

3. 4-epimerase, EC 5.1.3.2
   UDP-glucose <=> UDP-galactose  (cytosol)
   Genes: ops:A8A54_03135 or ndk:I601_2784 or ica:Intca_0650 or dra:DR_0711 or kfl:Kfla_2495

4. UDPglucose:alpha-D-galactose-1-phosphate uridylyltransferase, EC 2.7.7.12
   D-Galactose 1-phosphate + UDP-glucose <=> UDP-galactose + Glucose-1-phosphate  (cytosol)
   Genes: pir:VN12_13410 or eke:EK0264_14115 or phw:G7075_19075

5. D-Galactose:NAD+ 1-oxidoreductase, EC 1.1.1.121
   alpha-D-Galactose + NAD <=> D-Galactono-1,5-lactone + NADH + H+  (cytosol)
   Genes: abri:DFR85_11645

6. D-Galactose:NADP+ 1-oxidoreductase, EC 1.1.1.120
   NADP + alpha-D-Galactose <=> NADPH + H+ + D-Galactono-1,5-lactone  (cytosol)
   Genes: abri:DFR85_11645

7. D-Galactonate hydro-lyase, EC 4.2.1.6
   D-Galactonate => 2-Dehydro-3-deoxy-D-galactonate + H2O  (cytosol)
   Genes: now:GBF35_40525

8. ATP:D-galactose 1-phosphotransferase, EC 2.7.1.6
   Galactose + ATP <=> ADP + H+ + D-Galactose 1-phosphate  (cytosol)
   Genes: ars:ADJ73_16310